Glycerolipid metabolism - Methylomonas sp. DH-1
KEGG pathway mdh00561
Organism: Methylomonas sp. DH-1 (Prokaryotes > Bacteria > other Gammaproteobacteria > Methylomonas)
Derived from the reference map by orthology, which does not show that the pathway is active here.
Only part of this genome's gene assignments is listed here.
Class: Metabolism > Lipid metabolism

[Acylglycerol degradation (module M00098, partly present)]
1. Triacylglycerol => 1,2-Diacyl-sn-glycerol. Triacylglycerol + H2O <=> 1,2-Diacyl-sn-glycerol + Fatty acid (R02250, EC 3.1.1.3). Catalysed by triacylglycerol lipase: AYM39_21305.
2. 1,2-Diacyl-sn-glycerol => 1-Acylglycerol. 1,2-Diacyl-sn-glycerol + H2O <=> 1-Acylglycerol + Fatty acid (R02687, EC 3.1.1.3). Catalysed by triacylglycerol lipase: AYM39_21305.
3. 1-Acylglycerol => Glycerol. Reaction R01351.

[Further reactions]
Glycerone => Glycerone phosphate. Phosphoenolpyruvate + Glycerone <=> Pyruvate + Glycerone phosphate (R01012, EC 2.7.1.121). Catalysed by phosphoenolpyruvate---glycerone phosphotransferase subunit DhaK: AYM39_13060.
D-Glycerate => 2-Phospho-D-glycerate. D-Glycerate + ATP <=> 2-Phospho-D-glycerate + ADP (R08572, EC 2.7.1.165). Catalysed by glycerate 2-kinase: AYM39_08870.
